Vitamin B2 metabolism in Escherichia coli SE11
Subsystem of AGORA 1.03 Escherichia coli SE11, a genome-scale metabolic model of Escherichia coli SE11. It holds 14 reactions and 13 genes.

- D-ribulose 5-phosphate(2-) -> 3,4-dihydroxy-2-butanone 4-phosphate + Formate + H+ in the cytosol. 3,4-Dihydroxy-2-butanone-4-phosphate synthase (EC 4.1.99.12), encoded by 6666666.59080.peg.1477 and 6666666.59080.peg.3540.
- 4-(1-D-Ribitylamino)-5-aminouracil + 3,4-dihydroxy-2-butanone 4-phosphate -> 6,7-Dimethyl-8-(1-D-ribityl)lumazine + 2 H2O + phosphate in the cytosol. riboflavin synthase (EC 2.5.1.78, 2.5.1.9), encoded by 6666666.59080.peg.572.
- 2 6,7-Dimethyl-8-(1-D-ribityl)lumazine -> 4-(1-D-Ribitylamino)-5-aminouracil + Riboflavin in the cytosol. riboflavin synthase (EC 2.5.1.9), encoded by 6666666.59080.peg.1954.
- ATP + Riboflavin -> ADP + FMN + H+ in the cytosol. Riboflavin Kinase (EC 2.7.1.26), encoded by 6666666.59080.peg.145 and 6666666.59080.peg.145.
- ATP + FMN + H+ -> FAD + Diphosphate in the cytosol. FMN Adenylyltransferase (EC 2.7.7.2), encoded by 6666666.59080.peg.145 and 6666666.59080.peg.145.
- FMN + H+ + NADH -> Reduced FMN + NAD+ in the cytosol. FMN reductase (EC 1.5.1.-, 1.5.1.36, 1.5.1.39), encoded by 6666666.59080.peg.1143.
- FMN + H+ + NADPH -> Reduced FMN + NADP+ in the cytosol. FMN reductase (EC 1.5.1.-, 1.5.1.38, 1.5.1.39), encoded by 6666666.59080.peg.1143 or 6666666.59080.peg.1053.
- 4 Fe2+ + 4 H+ + O2 -> 4 Fe3+ + 2 H2O in the cytosol. Ferroxidase (EC 1.16.3.1), encoded by 6666666.59080.peg.1012.
- GTP + 3 H2O -> 2,5-Diamino-6-hydroxy-4-(5-phosphoribosylamino)-pyrimidine + Formate + 2 H+ + Diphosphate in the cytosol. GTP cyclohydrolase II, encoded by 6666666.59080.peg.1477.
- 2,5-Diamino-6-hydroxy-4-(5-phosphoribosylamino)-pyrimidine + H2O + H+ -> 5-Amino-6-(5-phosphoribosylamino)uracil + Ammonium in the cytosol. diaminohydroxyphosphoribosylaminopyrimidine deaminase, encoded by 6666666.59080.peg.571 and 6666666.59080.peg.571.
- 5-Amino-6-(5-phosphoribosylamino)uracil + H+ + NADPH -> 5-Amino-6-(5-phosphoribitylamino)uracil + NADP+ in the cytosol. 5-amino-6-(5-phosphoribosylamino)uracil reductase (EC 1.1.1.193), encoded by 6666666.59080.peg.571.
- 5-Amino-6-(5-phosphoribitylamino)uracil + H2O -> 4-(1-D-Ribitylamino)-5-aminouracil + phosphate in the cytosol. pyrimidine phosphatase (EC 3.1.3.-, 3.1.3.104), no gene assigned.
- ATP + GTP -> AMP + Guanosine 3-diphosphate 5-triphosphate + H+ in the cytosol. GTP diphosphokinase (EC 2.7.6.5), encoded by 6666666.59080.peg.4160 or 6666666.59080.peg.3253.
- H2O + NMN -> phosphate + N-Ribosylnicotinamide in the cytosol. 5-Nucleotidase (dTMP) (EC 3.1.3.35, 3.1.3.5, 3.1.3.89), encoded by 6666666.59080.peg.4584 or 6666666.59080.peg.642.